One subsystem of myb71 (jotech/gapseq), a genome-scale metabolic model of an organism or community that the file does not name: 20 reactions and 8 genes.

1. Succinyl-CoA:L-homoserine O-succinyltransferase, EC 2.3.1.46
   Succinyl-CoA + L-Homoserine → CoA + O-Succinyl-L-homoserine  (cytosol)
   Genes: MYb71_2_1391

2. O-Succinyl-L-homoserine succinate-lyase (adding cysteine), EC 2.5.1.48
   H+ + Succinate + Cystathionine ⇌ L-Cysteine + O-Succinyl-L-homoserine  (cytosol)
   Genes: MYb71_1_2413 or MYb71_1_291 or MYb71_1_333 or MYb71_1_826 or MYb71_1_893

3. L-Cysteine hydrogen-sulfide-lyase (deaminating; pyruvate-forming), EC 4.4.1.13
   H2O + L-Cysteine → H+ + Pyruvate + NH3 + H2S  (cytosol)
   Genes: MYb71_1_2413 or MYb71_1_2415 or MYb71_1_291 or MYb71_1_333 or MYb71_1_826 or MYb71_1_893

4. L-Cystine L-Cysteine-lyase (deaminating), EC 4.4.1.13
   H2O + L-Cystine ⇌ Pyruvate + NH3 + Thiocysteine  (cytosol)
   Genes: MYb71_1_2413 or MYb71_1_2415 or MYb71_1_291 or MYb71_1_333 or MYb71_1_826 or MYb71_1_893

5. O4-succinyl-L-homoserine:hydrogen sulfide S-(3-amino-3-carboxypropyl)transferase, EC 2.5.1.48
   H2S + O-Succinyl-L-homoserine ⇌ Homocysteine + Succinate  (cytosol)
   Genes: MYb71_1_2413 or MYb71_1_291 or MYb71_1_333 or MYb71_1_826 or MYb71_1_893

6. O4-succinyl-L-homoserine:L-selenocysteine Se-(3-amino-3-carboxypropyl)transferase, EC 2.5.1.48
   Selenocysteine + O-Succinylhomoserine ⇌ H+ + Succinate + Selenocystathionine  (cytosol)
   Genes: MYb71_1_2413 or MYb71_1_291 or MYb71_1_333 or MYb71_1_826 or MYb71_1_893

7. O-Succinyl-L-homoserine succinate-lyase (adding cysteine), EC 2.5.1.48
   L-Cysteine + O-Succinyl-L-homoserine ⇌ H+ + Succinate + (2R)-2-azaniumyl-4-{[(2R)-2-azaniumyl-2-carboxylatoethyl]sulfanyl}butanoate  (cytosol)
   Genes: MYb71_1_2413 or MYb71_1_291 or MYb71_1_333 or MYb71_1_826 or MYb71_1_893

8. L-cystathionine L-homocysteine-lyase (deaminating; pyruvate-forming), EC 4.4.1.13
   H2O + (2R)-2-azaniumyl-4-{[(2R)-2-azaniumyl-2-carboxylatoethyl]sulfanyl}butanoate → Pyruvate + NH3 + Homocysteine  (cytosol)
   Genes: MYb71_1_2413 or MYb71_1_333 or MYb71_1_826 or MYb71_1_893

9. 5-Methyltetrahydrofolate:L-homocysteine S-methyltransferase, EC 2.1.1.13
   Homocysteine + 5-Methyltetrahydrofolate → L-Methionine + Tetrahydrofolate  (cytosol)
   Genes: MYb71_1_195

10. 5-Methyltetrahydropteroyltri-L-glutamate:L-homocysteine S-methyltransferase, EC 2.1.1.14
   Homocysteine + 5-Methyltetrahydropteroyltri-L-glutamate → L-Methionine + Tetrahydropteroyltri-L-glutamate  (cytosol)

11. 5-methyltetrahydropteroyltri-L-glutamate:L-selenohomocysteine Se-methyltransferase, EC 2.1.1.13
   5-Methyltetrahydropteroyltri-L-glutamate + Selenohomocysteine ⇌ Tetrahydropteroyltri-L-glutamate + Selenomethionine  (cytosol)
   Genes: MYb71_1_195

12. Selenocystathionine L-homocysteine-lyase (deaminating), EC 4.4.1.13
   H2O + Selenocystathionine → Pyruvate + NH3 + Selenohomocysteine  (cytosol)
   Genes: MYb71_1_2413 or MYb71_1_333 or MYb71_1_826 or MYb71_1_893

13. O-Acetylhomoserine succinate-lyase (adding cysteine), EC 2.5.1.48
   Selenocysteine + O-Acetylhomoserine ⇌ H+ + Acetate + Selenocystathionine  (cytosol)
   Genes: MYb71_1_2413 or MYb71_1_291 or MYb71_1_333 or MYb71_1_826 or MYb71_1_893

14. O-Acetyl-L-homoserine succinate-lyase (adding cysteine), EC 2.5.1.48
   O-Acetyl-L-homoserine + L-Cysteine ⇌ H+ + Acetate + Cystathionine  (cytosol)
   Genes: MYb71_1_2413 or MYb71_1_291 or MYb71_1_333 or MYb71_1_826 or MYb71_1_893

15. Cystathionine L-homocysteine-lyase (deaminating), EC 4.4.1.13
   H2O + Cystathionine → Pyruvate + NH3 + Homocysteine  (cytosol)
   Genes: MYb71_1_2413 or MYb71_1_333 or MYb71_1_826 or MYb71_1_893

16. O-phosphorylhomoserine:selenocysteine Se-(3-amino-3-carboxypropyl)transferase, EC 2.5.1.48
   Selenocysteine + O-Phosphorylhomoserine ⇌ Phosphate + H+ + Selenocystathionine  (cytosol)
   Genes: MYb71_1_2413 or MYb71_1_291 or MYb71_1_333 or MYb71_1_826 or MYb71_1_893

17. O-succinylhomoserine lyase (methanethiol), EC 2.5.1.48
   MTTL + O-Succinyl-L-homoserine → H+ + L-Methionine + Succinate  (cytosol)
   Genes: MYb71_1_2413 or MYb71_1_291 or MYb71_1_333 or MYb71_1_826 or MYb71_1_893

18. S-Alkyl-L-cysteine alkylthiol-lyase (deaminating), EC 4.4.1.13
   H2O + H+ + S-Alkyl-L-cysteine → Pyruvate + NH3 + Alkyl thiol  (cytosol)
   Genes: MYb71_1_2413 or MYb71_1_333 or MYb71_1_826 or MYb71_1_893

19. RS-CH2-CH(NH3+)COO- thiol-lyase (deaminating), EC 4.4.1.13
   H2O + H+ + S-Aryl-L-cysteine → Pyruvate + NH3 + RSH  (cytosol)
   Genes: MYb71_1_2413 or MYb71_1_333 or MYb71_1_826 or MYb71_1_893

20. O-phosphorylhomoserine:selenocysteine Se-(3-amino-3-carboxypropyl)transferase, EC 2.5.1.48
   O-Phospho-L-homoserine + Selenocysteine → Phosphate + Selenocystathionine  (cytosol)
   Genes: MYb71_1_2413 or MYb71_1_291 or MYb71_1_333 or MYb71_1_826 or MYb71_1_893

Subsystem: L-methionine biosynthesis I